Cardiolipin Biosynthesis CL(15:0/21:0/21:0/i-21:0) (SMP0662729)

Organism: Rattus norvegicus
Category: Metabolite Pathway / Metabolic
Propagated by homology from SMP0222215

Description
Cardiolipin (CL) is an important component of the inner mitochondrial membrane where it constitutes about 20% of the total lipid composition. It is essential for the optimal function of numerous enzymes that are involved in mitochondrial energy metabolism (Wikipedia). Cardiolipin biosynthesis occurs mainly in the mitochondria, but there also exists an alternative synthesis route for CDP-diacylglycerol that takes place in the endoplasmic reticulum. This second route may supplement this pathway. All membrane-localized enzymes are coloured dark green in the image. First, dihydroxyacetone phosphate (or glycerone phosphate) from glycolysis is used by the cytosolic enzyme glycerol-3-phosphate dehydrogenase [NAD(+)] to synthesize sn-glycerol 3-phosphate. Second, the mitochondrial outer membrane enzyme glycerol-3-phosphate acyltransferase esterifies an acyl-group to the sn-1 position of sn-glycerol 3-phosphate to form 1-acyl-sn-glycerol 3-phosphate (lysophosphatidic acid or LPA). Third, the enzyme 1-acyl-sn-glycerol-3-phosphate acyltransferase converts LPA into phosphatidic acid (PA or 1,2-diacyl-sn-glycerol 3-phosphate) by esterifying an acyl-group to the sn-2 position of the glycerol backbone. PA is then transferred to the inner mitochondrial membrane to continue cardiolipin synthesis. Fourth, magnesium-dependent phosphatidate cytidylyltransferase catalyzes the conversion of PA into CDP-diacylglycerol. Fifth, CDP-diacylglycerol--glycerol-3-phosphate 3-phosphatidyltransferase synthesizes phosphatidylglycerophosphate (PGP). Sixth, phosphatidylglycerophosphatase and protein-tyrosine phosphatase dephosphorylates PGP to form phosphatidylglycerol (PG). Last, cardiolipin synthase catalyzes the synthesis of cardiolipin by transferring a phosphatidyl group from a second CDP-diacylglycerol to PG. It requires a divalent metal cation cofactor.

References
PMID 15057822, PMID 22673903, PMID 15489334, PMID 15632090